SRR9221913.asm1 (Gibbons-Lab/2021_microbiome_course_data), a genome-scale metabolic model of an organism or community that the file does not name: subsystems with one or two reactions
The model file names no subsystems; reactions are grouped by the subsystem or pathway that their identifiers have in BiGG, VMH, KEGG or MetaCyc, so a group may be only a fragment of its pathway.

1 2 Propanediol Catabolism
1. R Propane 1 2 diol dehydratase
   (R)-Propane-1,2-diol => H2O + Propanal  (cytosol)

Alternate Carbon
1. 1,3-propanediol dehydrogenase
   H+ + L-Lactaldehyde + NADPH <=> 1,3-Propanediol + NADP+  (cytosol)
   Genes: k141_52_14

Pantothenate and CoA biosynthesis
1. 2-dehydropantoate formaldehyde-lyase (3-methyl-2-oxobutanoate-forming), EC 2.1.2.11, 4.1.2.12
   2-Dehydropantoate <=> 3-Methyl-2-oxobutanoate + Formaldehyde  (cytosol)
   Genes: k141_26_118
2. Pantoate---beta-alanine ligase, EC 6.3.2.1
   Beta-Alanine + ATP + (R)-Pantoate => AMP + H+ + (R)-Pantothenate + Diphosphate  (cytosol)
   Genes: k141_26_117

Alanine, aspartate and glutamate metabolism
1. 3-Aminopropanoate 2-oxoglutarate aminotransferase
   2-Oxoglutarate + Beta-Alanine <=> L-Glutamate + Malonate semialdehyde  (cytosol)
   Genes: k141_49_78

Benzoate degradation
1. 3-oxoadipyl-CoA thiolase, EC 2.3.1.16, 2.3.1.174
   CoA + 3-Oxoadipyl-CoA => Acetyl-CoA + Succinyl-CoA  (cytosol)
   Genes: k141_58_198

Urea cycle and metabolism of amino groups
1. 4-Aminobutyraldehyde:NAD+ oxidoreductase, EC 1.2.1.3
   4-Aminobutanal + H2O + NADP+ <=> 4-Aminobutanoate + 2 H+ + NADPH  (cytosol)
   Genes: k141_27_30

Aromatic Acid Breakdown
1. Aldehyde dehydrogenase  4 hydroxyphenylacetaldehyde  NAD, EC 1.2.1.53
   4-Hydroxyphenylacetaldehyde + H2O + NAD+ <=> 4-Hydroxyphenylacetate + 2 H+ + NADH  (cytosol)
   Genes: k141_27_30

PHB byosynthesis
1. Acetoacetyl CoA reductase, EC 1.1.1.36
   Acetoacetyl-CoA + H+ + NADPH <=> (R)-3-Hydroxybutyryl-CoA + NADP+  (cytosol)

Aminosugars metabolism
1. Phosphoacetylglucosamine mutase, EC 5.4.2.3
   N-Acetyl-D-glucosamine 6-phosphate <=> N-Acetyl-D-glucosamine 1-phosphate  (cytosol)
   Genes: k141_49_50

Alternate Carbon, Butanediol Metabolism
1. Acetoin dehydrogenase
   R Acetoin + CoA + NAD+ => Acetaldehyde + Acetyl-CoA + H+ + NADH  (cytosol)
   Genes: k141_0_103 or k141_26_137

Vitamins & Cofactor Biosynthesis
1. MNXR85327, EC 3.5.1.90
   Adenosyl cobinamide + H2O <=> Adenosyl-cobyric acid + 1-Aminopropan-2-ol  (cytosol)
   Genes: k141_53_65

Thiamine metabolism
1. 4 amino 5 hydroxymethyl 2 methylpyrimidine synthetase
   5-amino-1-(5-phospho-D-ribosyl)imidazole + 2 H+ => 4-Amino-5-hydroxymethyl-2-methylpyrimidine + Glycolaldehyde + Phosphate  (cytosol)
   Genes: k141_52_251
2. Thiamin phosphatase, EC 3.1.3.2
   H2O + Thiamin monophosphate => Phosphate + Thiamin  (cytosol)
   Genes: k141_47_14

Coenzymes and prosthetic groups
1. 4 amino 5 hydroxymethyl 2 methylpyrimidine synthetase
   5-amino-1-(5-phospho-D-ribosyl)imidazole + H2O => 4-Amino-5-hydroxymethyl-2-methylpyrimidine + Glycolaldehyde + 0.5 O2 + Phosphate  (cytosol)
   Genes: k141_52_251 or k141_52_95
2. Biotin synthase, EC 2.8.1.6
   Dethiobiotin + 2 Sulfur => Biotin + Hydrogen sulfide  (cytosol)
   Genes: k141_49_74

IMP Biosynthesis
1. Phosphoribosylaminoimidazole carboxylase, EC 4.1.1.21
   5-amino-1-(5-phospho-D-ribosyl)imidazole + CO2 <=> 5-amino-1-(5-phospho-D-ribosyl)imidazole-4-carboxylate + H+  (cytosol)
   Genes: k141_59_11

Lysine degradation
1. ALDH_1
   H2O + (S)-Methylmalonate semialdehyde + NAD+ <=> 2 H+ + Methylmalonate + NADH  (cytosol)
2. BUTCT2
   Acetoacetate + Butanoyl-CoA => Acetoacetyl-CoA + Butyrate (n-C4:0)  (cytosol)
   Genes: k141_58_196 and k141_58_197

beta-Alanine metabolism
1. B alanine pyruvate aminotransferase, EC 2.6.1.18
   Beta-Alanine + Pyruvate <=> L-Alanine + Malonate semialdehyde  (cytosol)
   Genes: k141_49_78

Cofactor and Prosthetic Group Biosynthesis, Pantothenate and CoA Biosynthesis
1. ATP:pantetheine-4'-phosphate adenylyltransferase, EC 2.7.7.3
   ATP + H+ + Pantetheine 4'-phosphate => Dephospho-CoA + Diphosphate  (cytosol)
   Genes: k141_58_113

Alternate Carbon and Nitrogen source, Nucleotide Metabolism
1. Beta ureidopropionase
   3-Ureidoisobutyrate + H2O + 2 H+ => L-3-Amino-isobutanoate + CO2 + Ammonium  (cytosol)
   Genes: k141_11_2

Cell Envelope Biosynthesis, Cellulose Metabolism
1. Cellulose synthase  UDP forming
   H2O [cytosol] + 4 UDPglucose [cytosol] => Cellulose (n=4 repeating units) [periplasm] + 4 H+ [cytosol] + 4 UDP [cytosol]

Other function
1. Choline dehydrogenase  FAD dependent, EC 1.1.99.1
   Choline + FAD => Betaine aldehyde + FADH2  (cytosol)
   Genes: k141_52_14

Alternate Carbon and Nitrogen source, Ectoine Metabolism
1. DABA aminotransferase
   L-2,4-Diaminobutanoate + 2-Oxoglutarate + H+ <=> L-Aspartate 4-semialdehyde + L-Glutamate  (cytosol)
   Genes: k141_49_78

Pyrimidine Biosynthesis
1. Dihydoorotic acid dehydrogenase, EC 1.3.1.14
   NADH + Orotate + H+ => (S)-Dihydroorotate + NAD+  (cytosol)
   Genes: k141_19_48

Alternate Carbon, Ascorbate and Aldarate Metabolism
1. 2 5 diketo D gluconate reductase
   2,5-diketo-D-gluconate + H+ + NADPH => 2-Dehydro-D-gluconate + NADP+  (cytosol)
2. Glucoronate dehydrogenase
   D-Glucuronate + H2O + NAD+ <=> D-Glucarate + 2 H+ + NADH  (cytosol)

Methionine Salvage
1. Enolase-phosphatase E1, EC 3.1.3.77
   2,3-diketo-5-methylthio-1-phosphopentane + H2O => 1,2-Dihydroxy-5-(methylthio)pent-1-en-3-one + Phosphate  (cytosol)

Energy Metabolism
1. Menaquinone:FAD oxidoreductase
   FADH2 + Menaquinone 8 => FAD + Menaquinol 8  (cytosol)
   Genes: k141_58_229 or (k141_58_228 and k141_58_229)

Methane metabolism
1. Formate dehydrogenase, EC 1.2.1.2
   Formate + NAD+ => CO2 + NADH  (cytosol)
   Genes: k141_15_115 or k141_52_313 or k141_58_101 or (k141_15_114 and k141_15_115)

Phosphate and sulfur
1. FMN dependent monooxygenase  hexanesulfonate
   Flavin mononucleotide reduced C17H21N4O9P + Hexanesulfonate + O2 => FMN C17H19N4O9P + H2O + H+ + Hexanal + Sulfite  (cytosol)
2. FMN dependent monooxygenase  taurine
   Flavin mononucleotide reduced C17H21N4O9P + O2 + Taurine => Aminoacetaldehyde C2H5NO + FMN C17H19N4O9P + H2O + H+ + Sulfite  (cytosol)

One carbon pool by folate
1. FGFT_1
   N1-(5-Phospho-D-ribosyl)glycinamide + H2O + 5,10-Methenyltetrahydrofolate => N2-Formyl-N1-(5-phospho-D-ribosyl)glycinamide + 2 H+ + 5,6,7,8-Tetrahydrofolate  (cytosol)
   Genes: k141_59_14
2. Glycine cleavage complex, EC 2.1.2.10
   S Aminomethyldihydrolipoylprotein CH6NS2X + 5,6,7,8-Tetrahydrofolate => Dihydrolipolprotein H2S2X + 5,10-Methylenetetrahydrofolate + Ammonium  (cytosol)

Membrane bioenergetics
1. FMN reductase  NADPH dependent
   FMN C17H19N4O9P + H+ + NADPH => Flavin mononucleotide reduced C17H21N4O9P + NADP+  (cytosol)
2. Nitrate reductase
   2 H+ [cytosol] + Menaquinol 7 [cytosol] + Nitrate [cytosol] => H2O [cytosol] + 2 H+ [extracellular space] + Menaquinone 7 [cytosol] + Nitrite [cytosol]
   Genes: k141_47_66

Cholesterol metabolism
1. Farnesyltranstransferase, EC 2.5.1.29
   Farnesyl diphosphate + Isopentenyl diphosphate => Geranylgeranyl diphosphate + Diphosphate  (cytosol)
   Genes: k141_58_325 or k141_58_396
2. Hydroxymethylglutaryl CoA synthase, EC 2.3.3.10
   Acetoacetyl-CoA + Acetyl-CoA + H2O => CoA + H+ + Hydroxymethylglutaryl CoA  (cytosol)

PEP-dependent transporter
1. FUCpts
   L-fuculose [extracellular space] + Phosphoenolpyruvate [cytosol] => L-Fuculose 1-phosphate [cytosol] + Pyruvate [cytosol]

Glutathione metabolism
1. Glutathione peridoxase, EC 1.11.1.9
   2 Reduced glutathione + Hydrogen peroxide => Oxidized glutathione + 2 H2O  (cytosol)
   Genes: k141_0_102

Hydrogen production
1. Bidirectional [NiFe] Hydrogenase, EC 1.12.1.3, 1.12.1.5
   H+ + NADPH <=> Hydrogen + NADP+  (cytosol)
   Genes: k141_15_111 and k141_15_114 and k141_15_115

Nitrite metabolism
1. Hydroxylamine reductase, EC 1.7.1.10, 1.7.99.1
   2 H+ + Hydroxylamine + NADH <=> H2O + NAD+ + Ammonium  (cytosol)
   Genes: k141_26_44
2. NTRARz
   Nitrate + Reduced thioredoxin => H2O + Nitrite + Oxidized thioredoxin  (cytosol)
   Genes: k141_0_102

Sulfite metabolism
1. 3-Mercaptopyruvate:Cyanide Sulfurtransferase
   Mercaptopyruvate + Sulfite => Pyruvate + Thiosulfate  (cytosol)

Citrate cycle (TCA cycle)
1. Isocitrate dehydrogenase (NAD), EC 1.1.1.286, 1.1.1.41
   Isocitrate + NAD+ <=> 2-Oxoglutarate + CO2 + NADH  (cytosol)
   Genes: k141_0_90

Fatty acid elongation
1. B-ketoacyl synthetase (palmitate, n-C16:0), EC 2.3.1.41, 2.3.1.85
   Acetyl-CoA + 20 H+ + 7 Malonyl CoA + 14 NADPH => 7 CO2 + 8 CoA + 6 H2O + Hexadecanoate (n-C16:0) + 14 NADP+  (cytosol)
   Genes: (k141_58_121 and k141_58_126) or (k141_58_122 and k141_58_123 and k141_58_126) or (k141_15_58 and k141_58_121 and k141_58_122 and k141_58_123 and k141_58_126)

Channel-type facilitator
1. Potassium transport out via proton antiport
   H+ [extracellular space] + Potassium [cytosol] => H+ [cytosol] + Potassium [extracellular space]
   Genes: k141_53_41 or k141_58_97
2. Cation Diffusion Facilitator (Cdf) Tcdb:2.A.4.2.3
   Zinc [extracellular space] => Zinc [cytosol]
   Genes: k141_15_89 or k141_52_233 or k141_58_402

L-alpha-aminoadipic acid (L-AAA) biosynthesis
1. R00457
   2-Oxoglutarate + L-Lysine <=> L 2 Aminoadipate 6 semialdehyde + L-Glutamate  (cytosol)

Photosynthesis
1. Mehler reaction, EC 1.6.3.2
   H+ + NADPH + 0.5 O2 => H2O + NADP+  (cytosol)
   Genes: k141_0_123

Cofactor and Prosthetic Group Biosynthesis, Terpenoid backbone biosynthesis
1. 2-C-methyl-D-erythritol 4-phosphate cytidylyltransferase
   2-C-methyl-D-erythritol 4-phosphate + CTP + H+ => 4-(cytidine 5'-diphospho)-2-C-methyl-D-erythritol + Diphosphate  (cytosol)
   Genes: k141_0_129 or k141_58_382

Cofactor biosynthesis: Folate biosynthesis
1. 5, 10 methylenetetrahydrofolate reductase NADPH, EC 1.5.1.20
   2 H+ + 5,10-Methylenetetrahydrofolate + NADPH => 5-Methyltetrahydrofolate + NADP+  (cytosol)
   Genes: k141_42_12

Nicotinate and nicotinamide metabolism
1. NAPRTase (rev), EC 2.4.2.11
   H+ + Nicotinate + 5-Phospho-alpha-D-ribose 1-diphosphate <=> Nicotinate D-ribonucleotide + Diphosphate  (cytosol)
2. L-aspartate oxidase, EC 1.4.1.21
   L-Aspartate + NAD+ => 2 H+ + Iminoaspartate + NADH  (cytosol)

Other
1. Ammomnium proton dissociation
   H+ + Ammonia <=> Ammonium  (cytosol)
   Genes: none (spontaneous)

Biomass and maintenance functions
1. Nucleoside-triphosphatase (ATP), EC 3.6.1.15, 3.6.1.3, 3.6.1.5, 3.6.1.8, 3.6.3.1, 3.6.3.10, 3.6.3.11, 3.6.3.12, 3.6.3.14, 3.6.3.15, 3.6.3.16, 3.6.3.17, 3.6.3.18, 3.6.3.19, 3.6.3.2, 3.6.3.20, 3.6.3.21, 3.6.3.22, 3.6.3.23, 3.6.3.24, 3.6.3.25, 3.6.3.26, 3.6.3.27, 3.6.3.28, 3.6.3.29, 3.6.3.3, 3.6.3.30, 3.6.3.31, 3.6.3.32, 3.6.3.33, 3.6.3.34, 3.6.3.35, 3.6.3.36, 3.6.3.37, 3.6.3.38, 3.6.3.39, 3.6.3.4, 3.6.3.40, 3.6.3.41, 3.6.3.42, 3.6.3.43, 3.6.3.44, 3.6.3.46, 3.6.3.47, 3.6.3.48, 3.6.3.49, 3.6.3.5, 3.6.3.50, 3.6.3.51, 3.6.3.52, 3.6.3.53, 3.6.3.54, 3.6.3.6, 3.6.3.7, 3.6.3.8, 3.6.3.9, 3.6.4.1, 3.6.4.10, 3.6.4.11, 3.6.4.12, 3.6.4.13, 3.6.4.2, 3.6.4.3, 3.6.4.4, 3.6.4.5, 3.6.4.6, 3.6.4.7, 3.6.4.8, 3.6.4.9
   ATP + H2O => ADP + H+ + Phosphate  (cytosol)
   Genes: k141_0_92 or k141_47_14 or k141_47_7 or k141_58_187 or k141_58_434
2. ATP maintenance requirement, EC 3.6.1.15, 3.6.1.3, 3.6.1.5
   ATP + H2O => ADP + H+ + Phosphate  (cytosol)

Stickland Reaction
1. OIVD2E
   (S)-3-Methyl-2-oxopentanoate + CoA + 4 H+ + NAD+ => CO2 + 2-methylbutanoyl-CoA + NADH  (cytosol)
2. VOR2bE
   3-Methyl-2-oxobutanoate + CoA + Oxidized ferredoxin => CO2 + Reduced ferredoxin + H+ + Isobutyryl-CoA  (cytosol)
   Genes: k141_52_266

Porphyrin and chlorophyll metabolism
1. PC2DHG
   Dihydrosirohydrochlorin + NADP+ => H+ + NADPH + Sirohydrochlorin  (cytosol)
   Genes: k141_26_73

Phenylalanine metabolism
1. L-Phenylalanine carboxy-lyase, EC 4.1.1.28, 4.1.1.53
   H+ + L-Phenylalanine => CO2 + Phenethylamine  (cytosol)
   Genes: k141_52_308
2. Phenethylamine oxidase, EC 1.4.3.21, 1.4.3.22, 1.4.3.4, 1.4.3.6
   H2O + O2 + Phenethylamine => Hydrogen peroxide + Ammonium + Phenylacetaldehyde  (cytosol)
   Genes: k141_0_103

Aromatic Compounds Degradation, Phenylacetyl CoA Catabolom
1. Phenethylamine pqq  oxidoreductase  deaminating
   H2O + Phenethylamine + Pyrroloquinoline-quinone => Ammonium + Phenylacetaldehyde + Reduced pyrroloquinoline-quinone  (periplasm)
   Genes: k141_49_84

Phosphonate and phosphate metabolism
1. PHNO
   H2O + NAD+ + Phosphonate <=> 3 H+ + NADH + Phosphate  (cytosol)
   Genes: k141_52_22 or k141_52_23

Inorganic polyphosphates metabolism
1. Polyphosphate utilization  GDP dependent
   47 GDP + Polyphosphate 50 => 47 GTP + Inorganic triphosphate  (cytosol)
   Genes: k141_52_305
2. Polyphosphate kinase  PolyP synthesis
   47 ATP + Inorganic triphosphate <=> 47 ADP + Polyphosphate 50  (cytosol)
   Genes: k141_52_305

CoA Biosynthesis
1. 4'-Phosphopantothenate:L-cysteine ligase, EC 6.3.2.5
   D-4'-Phosphopantothenate + ATP + L-Cysteine => N-((R)-4-Phosphopantothenoyl)-L-cysteine + AMP + H+ + Diphosphate  (cytosol)
   Genes: k141_58_424

Nucleotides and nucleic acids
1. Phosphoribosylformylglycinamidine synthase, EC 6.3.5.3
   ATP + N2-Formyl-N1-(5-phospho-D-ribosyl)glycinamide + L-Glutamine + H2O => ADP + 2-(Formamido)-N1-(5-phospho-D-ribosyl)acetamidine + L-Glutamate + 2 H+ + Phosphate  (cytosol)
   Genes: k141_58_543
2. Phosphoribosylaminoimidazole synthetase, EC 6.3.3.1
   ATP + 2-(Formamido)-N1-(5-phospho-D-ribosyl)acetamidine => ADP + 5-amino-1-(5-phospho-D-ribosyl)imidazole + H+ + Phosphate  (cytosol)
   Genes: k141_59_13

Amino acid metabolism: Proline and Arginine metabolism
1. Prolyl 4-hydroxylase, EC 1.14.11.2
   2-Oxoglutarate + O2 + L-Proline => Trans 4 Hydroxy L proline + CO2 + Succinate  (cytosol)

Translation
1. Pseudouridylate synthase
   Alpha-D-Ribose 5-phosphate + Uracil => H2O + Pseudouridine 5 phosphate  (cytosol)
   Genes: k141_39_9 or k141_49_60

Tetrahydrobiopterin
1. 6-pyruvoyltetrahydropterin synthase, EC 4.2.3.12
   2-Amino-4-hydroxy-6-(erythro-1,2,3-trihydroxypropyl)dihydropteridine triphosphate => 6-Pyruvoyl-5,6,7,8-tetrahydropterin + Inorganic triphosphate  (cytosol)
   Genes: k141_15_104 or k141_58_242

Pyridoxine Metabolism
1. Pyridoxal oxidase, EC 1.4.3.5
   2 Hydrogen peroxide + Pyridoxamine => 2 H2O + Ammonium + 0.5 O2 + Pyridoxal  (cytosol)

Pentose and glucuronate interconversions
1. D-ribulokinase (D-ribulose), EC 2.7.1.16, 2.7.1.47
   ATP + D-Ribulose => ADP + H+ + D-Ribulose 5-phosphate  (cytosol)

ROS Detoxification
1. Superoxide dismutase, EC 1.15.1.1
   2 H+ + 2 Superoxide anion => Hydrogen peroxide + O2  (cytosol)
   Genes: k141_53_27

Aminosugar metabolism
1. UDP-N-acetyl-D-glucosamine 2-epimerase (Hydrolysis), EC 3.2.1.183, 5.1.3.14, 5.1.3.7
   H2O + UDP-N-acetyl-D-glucosamine <=> N-Acetyl-D-mannosamine + H+ + UDP  (cytosol)
   Genes: k141_15_27 or k141_58_376
2. UDP-N-acetylglucosamine 4-epimerase, EC 5.1.3.2, 5.1.3.7
   UDP-N-acetyl-D-glucosamine <=> UDP-N-acetyl-D-galactosamine  (cytosol)
   Genes: k141_42_21 or k141_58_376

Cell Wall/Membrane/Envelope Metabolism
1. UDP-N-acetylglucosamine diphosphorylase
   N-Acetyl-D-glucosamine 1-phosphate + UTP + H+ => Diphosphate + UDP-N-acetyl-D-glucosamine  (cytosol)
   Genes: k141_15_11
2. UDP-N-acetylglucosamine 1-carboxyvinyltransferase
   Phosphoenolpyruvate + UDP-N-acetyl-D-glucosamine => Phosphate + UDP-N-acetyl-3-O-(1-carboxyvinyl)-D-glucosamine  (cytosol)
   Genes: k141_15_38

Amino sugar and nucleotide sugar metabolism
1. UAGHD
   H+ + NADH + UDP-N-acetyl-3-O-(1-carboxyvinyl)-D-glucosamine => NAD+ + UDP-N-acetylmuramate  (cytosol)
   Genes: k141_27_5

Amino acid metabolism: Cysteine and Methionine metabolism
1. O-aceytlhomoserine thiol lyase
   O Acetyl L homoserine + Hydrogen sulfide => Acetate + L-Homocysteine + H+  (cytosol)